Histidine metabolism in Porphyromonadaceae nov ERR2221365
Subsystem of AGORA2 Porphyromonadaceae nov ERR2221365, a genome-scale metabolic model of Porphyromonadaceae nov ERR2221365, version 2.01. It holds 11 reactions and 10 genes.
Reactions are grouped by the subsystem they have in other AGORA2 strains.

1. ATP phosphoribosyltransferase (ATPPRT), EC 2.4.2.17
   ATP + 5-Phospho-alpha-D-ribose 1-diphosphate => Diphosphate + 1-(5-Phosphoribosyl)-ATP  (cytoplasm)
   Genes: ERR2221365.contigs.RAST.CDS.45
   MetaNetX MNXR68424

2. phosphoribosyl-ATP pyrophosphatase (PRATPP), EC 3.6.1.31
   H2O + 1-(5-Phosphoribosyl)-ATP => H+ + Diphosphate + 1-(5-Phosphoribosyl)-AMP  (cytoplasm)
   Genes: ERR2221365.contigs.RAST.CDS.1511 and ERR2221365.contigs.RAST.CDS.1511
   MetaNetX MNXR4426

3. phosphoribosyl-AMP cyclohydrolase (PRAMPC), EC 3.5.4.19
   H2O + 1-(5-Phosphoribosyl)-AMP => 1-(5-Phosphoribosyl)-5-[(5-phosphoribosylamino)methylideneamino]imidazole-4-carboxamide  (cytoplasm)
   Genes: ERR2221365.contigs.RAST.CDS.1511 and ERR2221365.contigs.RAST.CDS.1511
   MetaNetX MNXR4424

4. 1-(5-phosphoribosyl)-5-[(5-phosphoribosylamino)methylideneamino)imidazole-4-carboxamide isomerase (PRMICI), EC 5.3.1.16
   1-(5-Phosphoribosyl)-5-[(5-phosphoribosylamino)methylideneamino]imidazole-4-carboxamide <=> 5-[(5-phospho-1-deoxyribulos-1-ylamino)methylideneamino]-1-(5-phosphoribosyl)imidazole-4-carboxamide  (cytoplasm)
   Genes: ERR2221365.contigs.RAST.CDS.1509
   MetaNetX MNXR4439

5. Imidazole-glycerol-3-phosphate synthase (IG3PS), EC 2.4.2.-
   L-glutamine + 5-[(5-phospho-1-deoxyribulos-1-ylamino)methylideneamino]-1-(5-phosphoribosyl)imidazole-4-carboxamide => 5-Amino-1-(5-Phospho-D-ribosyl)imidazole-4-carboxamide + D-erythro-1-(Imidazol-4-yl)glycerol 3-phosphate + L-glutamate + H+  (cytoplasm)
   Genes: ERR2221365.contigs.RAST.CDS.1508 and ERR2221365.contigs.RAST.CDS.1510
   MetaNetX MNXR31741

6. imidazoleglycerol-phosphate dehydratase (IGPDH), EC 4.2.1.19
   D-erythro-1-(Imidazol-4-yl)glycerol 3-phosphate => H2O + 3-(Imidazol-4-yl)-2-oxopropyl phosphate  (cytoplasm)
   Genes: ERR2221365.contigs.RAST.CDS.869
   MetaNetX MNXR3090

7. Histidinol-phosphate aminotransferase (EC 2.6.1.9) (HSTPTr)
   2-Oxoglutarate + L-Histidinol phosphate <=> L-glutamate + 3-(Imidazol-4-yl)-2-oxopropyl phosphate  (cytoplasm)
   Genes: ERR2221365.contigs.RAST.CDS.868 and unknown gene
   MetaNetX MNXR31722

8. histidinol-phosphatase (HISTP), EC 3.1.3.15
   H2O + L-Histidinol phosphate => L-Histidinol + phosphate  (cytoplasm)
   Genes: ERR2221365.contigs.RAST.CDS.869
   MetaNetX MNXR2969

9. L-histidinol:NAD+ oxidoreductase (HISTDOX)
   L-Histidinol + NAD+ <=> H+ + L-Histidinal + NADH  (cytoplasm)
   Genes: ERR2221365.contigs.RAST.CDS.867 or ERR2221365.contigs.RAST.CDS.46
   MetaNetX MNXR58251

10. L-histidinal:NAD+ oxidoreductase (HISTLOX)
   H2O + L-Histidinal + NAD+ => 2 H+ + L-histidine + NADH  (cytoplasm)
   Genes: ERR2221365.contigs.RAST.CDS.867 or ERR2221365.contigs.RAST.CDS.46
   MetaNetX MNXR59227

11. Imidazole Acetaldeyde Dehydrogenase (IMACTD), EC 1.2.1.3
   H2O + imidazole-4-acetaldehyde + NAD+ => 2 H+ + imidazol-4-ylacetate + NADH  (cytoplasm)
   Genes: ERR2221365.contigs.RAST.CDS.51
   Rhea 31062; KEGG R04065; MetaNetX MNXR95745

Genes: ERR2221365.contigs.RAST.CDS.45, ERR2221365.contigs.RAST.CDS.867, ERR2221365.contigs.RAST.CDS.46, ERR2221365.contigs.RAST.CDS.869, ERR2221365.contigs.RAST.CDS.868, ERR2221365.contigs.RAST.CDS.1508, ERR2221365.contigs.RAST.CDS.1510, ERR2221365.contigs.RAST.CDS.51, ERR2221365.contigs.RAST.CDS.1511, ERR2221365.contigs.RAST.CDS.1509